v1 (niazchebuet/mazie_CH): Reactions with no subsystem (part 62 of 94)
Organism: Zea mays
2256 reactions and 3193 genes.

reaction | equation | compartment | EC | gene rule | PMID
MR00803[d] | Malonyl-[Acyl-Carrier Protein] + Cis-Delta3-Behenoyl-Acps ⇌ CO2 + Holo-Acp-Synthases + Cis-Delta5-3-Oxo-Lignoceroyl-Acps |  Mesophyll cytosol | - | LOC100280787 or LOC100279707 or LOC100280787 or LOC103638222 or LOC100280787 or LOC542018 or LOC100280787 or GRMZM2G111677 or LOC100280787 or LOC100286138 or LOC100280787 or LOC100286138 or LOC100280787 or LOC100383498 or LOC100280787 or LOC100285592 or LOC100280787 or AC233893.1_FGP003 or LOC100280787 or LOC103640425 or LOC100280787 or LOC100501899 or LOC100280787 or LOC100191621 or LOC100280787 or LOC100283134 or LOC100280787 or LOC100280304 or LOC100280787 or LOC100279917 or LOC100280787 or LOC100382314 or LOC100280787 or LOC100382638 or LOC100280787 or LOC103630762 or LOC100280787 or LOC100192519 or LOC100280787 or LOC100274137 or LOC100280787 or LOC100285225 or LOC100280787 or LOC100501504 or LOC100280787 or LOC100191738 or LOC100280787 or LOC100272813 or LOC100280787 or LOC100283095 or LOC100280787 or LOC100280714 or LOC100280787 or LOC100193451 or LOC100280787 or LOC100283031 or LOC100280787 or LOC100191595 or LOC100280787 or LOC103633519 or LOC100280787 or LOC100281769 or LOC100280787 or LOC100286157 or LOC100280787 or LOC100284244 or LOC100280787 or LOC100281789 or LOC100279707 or LOC103638222 or LOC100279707 or LOC542018 or LOC100279707 or GRMZM2G111677 or LOC100279707 or LOC100286138 or LOC100279707 or LOC100286138 or LOC100279707 or LOC100383498 or LOC100279707 or LOC100285592 or LOC100279707 or AC233893.1_FGP003 or LOC100279707 or LOC103640425 or LOC100279707 or LOC100501899 or LOC100279707 or LOC100191621 or LOC100279707 or LOC100283134 or LOC100279707 or LOC100280304 or LOC100279707 or LOC100279917 or LOC100279707 or LOC100382314 or LOC100279707 or LOC100382638 or LOC100279707 or LOC103630762 or LOC100279707 or LOC100192519 or LOC100279707 or LOC100274137 or LOC100279707 or LOC100285225 or LOC100279707 or LOC100501504 or LOC100279707 or LOC100191738 or LOC100279707 or LOC100272813 or LOC100279707 or LOC100283095 or LOC100279707 or LOC100280714 or LOC100279707 or LOC100193451 or LOC100279707 or LOC100283031 or LOC100279707 or LOC100191595 or LOC100279707 or LOC103633519 or LOC100279707 or LOC100281769 or LOC100279707 or LOC100286157 or LOC100279707 or LOC100284244 or LOC100279707 or LOC100281789 or LOC103638222 or LOC542018 or LOC103638222 or GRMZM2G111677 or LOC103638222 or LOC100286138 or LOC103638222 or LOC100286138 or LOC103638222 or LOC100383498 or LOC103638222 or LOC100285592 or LOC103638222 or AC233893.1_FGP003 or LOC103638222 or LOC103640425 or LOC103638222 or LOC100501899 or LOC103638222 or LOC100191621 or LOC103638222 or LOC100283134 or LOC103638222 or LOC100280304 or LOC103638222 or LOC100279917 or LOC103638222 or LOC100382314 or LOC103638222 or LOC100382638 or LOC103638222 or LOC103630762 or LOC103638222 or LOC100192519 or LOC103638222 or LOC100274137 or LOC103638222 or LOC100285225 or LOC103638222 or LOC100501504 or LOC103638222 or LOC100191738 or LOC103638222 or LOC100272813 or LOC103638222 or LOC100283095 or LOC103638222 or LOC100280714 or LOC103638222 or LOC100193451 or LOC103638222 or LOC100283031 or LOC103638222 or LOC100191595 or LOC103638222 or LOC103633519 or LOC103638222 or LOC100281769 or LOC103638222 or LOC100286157 or LOC103638222 or LOC100284244 or LOC103638222 or LOC100281789 or LOC542018 or GRMZM2G111677 or LOC542018 or LOC100286138 or LOC542018 or LOC100286138 or LOC542018 or LOC100383498 or LOC542018 or LOC100285592 or LOC542018 or AC233893.1_FGP003 or LOC542018 or LOC103640425 or LOC542018 or LOC100501899 or LOC542018 or LOC100191621 or LOC542018 or LOC100283134 or LOC542018 or LOC100280304 or LOC542018 or LOC100279917 or LOC542018 or LOC100382314 or LOC542018 or LOC100382638 or LOC542018 or LOC103630762 or LOC542018 or LOC100192519 or LOC542018 or LOC100274137 or LOC542018 or LOC100285225 or LOC542018 or LOC100501504 or LOC542018 or LOC100191738 or LOC542018 or LOC100272813 or LOC542018 or LOC100283095 or LOC542018 or LOC100280714 or LOC542018 or LOC100193451 or LOC542018 or LOC100283031 or LOC542018 or LOC100191595 or LOC542018 or LOC103633519 or LOC542018 or LOC100281769 or LOC542018 or LOC100286157 or LOC542018 or LOC100284244 or LOC542018 or LOC100281789 or GRMZM2G111677 or LOC100286138 or GRMZM2G111677 or LOC100286138 or GRMZM2G111677 or LOC100383498 or GRMZM2G111677 or LOC100285592 or GRMZM2G111677 or AC233893.1_FGP003 or GRMZM2G111677 or LOC103640425 or GRMZM2G111677 or LOC100501899 or GRMZM2G111677 or LOC100191621 or GRMZM2G111677 or LOC100283134 or GRMZM2G111677 or LOC100280304 or GRMZM2G111677 or LOC100279917 or GRMZM2G111677 or LOC100382314 or GRMZM2G111677 or LOC100382638 or GRMZM2G111677 or LOC103630762 or GRMZM2G111677 or LOC100192519 or GRMZM2G111677 or LOC100274137 or GRMZM2G111677 or LOC100285225 or GRMZM2G111677 or LOC100501504 or GRMZM2G111677 or LOC100191738 or GRMZM2G111677 or LOC100272813 or GRMZM2G111677 or LOC100283095 or GRMZM2G111677 or LOC100280714 or GRMZM2G111677 or LOC100193451 or GRMZM2G111677 or LOC100283031 or GRMZM2G111677 or LOC100191595 or GRMZM2G111677 or LOC103633519 or GRMZM2G111677 or LOC100281769 or GRMZM2G111677 or LOC100286157 or GRMZM2G111677 or LOC100284244 or GRMZM2G111677 or LOC100281789 or LOC100286138 or LOC100286138 or LOC100286138 or LOC100383498 or LOC100286138 or LOC100285592 or LOC100286138 or AC233893.1_FGP003 or LOC100286138 or LOC103640425 or LOC100286138 or LOC100501899 or LOC100286138 or LOC100191621 or LOC100286138 or LOC100283134 or LOC100286138 or LOC100280304 or LOC100286138 or LOC100279917 or LOC100286138 or LOC100382314 or LOC100286138 or LOC100382638 or LOC100286138 or LOC103630762 or LOC100286138 or LOC100192519 or LOC100286138 or LOC100274137 or LOC100286138 or LOC100285225 or LOC100286138 or LOC100501504 or LOC100286138 or LOC100191738 or LOC100286138 or LOC100272813 or LOC100286138 or LOC100283095 or LOC100286138 or LOC100280714 or LOC100286138 or LOC100193451 or LOC100286138 or LOC100283031 or LOC100286138 or LOC100191595 or LOC100286138 or LOC103633519 or LOC100286138 or LOC100281769 or LOC100286138 or LOC100286157 or LOC100286138 or LOC100284244 or LOC100286138 or LOC100281789 or LOC100286138 or LOC100383498 or LOC100286138 or LOC100285592 or LOC100286138 or AC233893.1_FGP003 or LOC100286138 or LOC103640425 or LOC100286138 or LOC100501899 or LOC100286138 or LOC100191621 or LOC100286138 or LOC100283134 or LOC100286138 or LOC100280304 or LOC100286138 or LOC100279917 or LOC100286138 or LOC100382314 or LOC100286138 or LOC100382638 or LOC100286138 or LOC103630762 or LOC100286138 or LOC100192519 or LOC100286138 or LOC100274137 or LOC100286138 or LOC100285225 or LOC100286138 or LOC100501504 or LOC100286138 or LOC100191738 or LOC100286138 or LOC100272813 or LOC100286138 or LOC100283095 or LOC100286138 or LOC100280714 or LOC100286138 or LOC100193451 or LOC100286138 or LOC100283031 or LOC100286138 or LOC100191595 or LOC100286138 or LOC103633519 or LOC100286138 or LOC100281769 or LOC100286138 or LOC100286157 or LOC100286138 or LOC100284244 or LOC100286138 or LOC100281789 or LOC100383498 or LOC100285592 or LOC100383498 or AC233893.1_FGP003 or LOC100383498 or LOC103640425 or LOC100383498 or LOC100501899 or LOC100383498 or LOC100191621 or LOC100383498 or LOC100283134 or LOC100383498 or LOC100280304 or LOC100383498 or LOC100279917 or LOC100383498 or LOC100382314 or LOC100383498 or LOC100382638 or LOC100383498 or LOC103630762 or LOC100383498 or LOC100192519 or LOC100383498 or LOC100274137 or LOC100383498 or LOC100285225 or LOC100383498 or LOC100501504 or LOC100383498 or LOC100191738 or LOC100383498 or LOC100272813 or LOC100383498 or LOC100283095 or LOC100383498 or LOC100280714 or LOC100383498 or LOC100193451 or LOC100383498 or LOC100283031 or LOC100383498 or LOC100191595 or LOC100383498 or LOC103633519 or LOC100383498 or LOC100281769 or LOC100383498 or LOC100286157 or LOC100383498 or LOC100284244 or LOC100383498 or LOC100281789 or LOC100285592 or AC233893.1_FGP003 or LOC100285592 or LOC103640425 or LOC100285592 or LOC100501899 or LOC100285592 or LOC100191621 or LOC100285592 or LOC100283134 or LOC100285592 or LOC100280304 or LOC100285592 or LOC100279917 or LOC100285592 or LOC100382314 or LOC100285592 or LOC100382638 or LOC100285592 or LOC103630762 or LOC100285592 or LOC100192519 or LOC100285592 or LOC100274137 or LOC100285592 or LOC100285225 or LOC100285592 or LOC100501504 or LOC100285592 or LOC100191738 or LOC100285592 or LOC100272813 or LOC100285592 or LOC100283095 or LOC100285592 or LOC100280714 or LOC100285592 or LOC100193451 or LOC100285592 or LOC100283031 or LOC100285592 or LOC100191595 or LOC100285592 or LOC103633519 or LOC100285592 or LOC100281769 or LOC100285592 or LOC100286157 or LOC100285592 or LOC100284244 or LOC100285592 or LOC100281789 or AC233893.1_FGP003 or LOC103640425 or AC233893.1_FGP003 or LOC100501899 or AC233893.1_FGP003 or LOC100191621 or AC233893.1_FGP003 or LOC100283134 or AC233893.1_FGP003 or LOC100280304 or AC233893.1_FGP003 or LOC100279917 or AC233893.1_FGP003 or LOC100382314 or AC233893.1_FGP003 or LOC100382638 or AC233893.1_FGP003 or LOC103630762 or AC233893.1_FGP003 or LOC100192519 or AC233893.1_FGP003 or LOC100274137 or AC233893.1_FGP003 or LOC100285225 or AC233893.1_FGP003 or LOC100501504 or AC233893.1_FGP003 or LOC100191738 or AC233893.1_FGP003 or LOC100272813 or AC233893.1_FGP003 or LOC100283095 or AC233893.1_FGP003 or LOC100280714 or AC233893.1_FGP003 or LOC100193451 or AC233893.1_FGP003 or LOC100283031 or AC233893.1_FGP003 or LOC100191595 or AC233893.1_FGP003 or LOC103633519 or AC233893.1_FGP003 or LOC100281769 or AC233893.1_FGP003 or LOC100286157 or AC233893.1_FGP003 or LOC100284244 or AC233893.1_FGP003 or LOC100281789 or LOC103640425 or LOC100501899 or LOC103640425 or LOC100191621 or LOC103640425 or LOC100283134 or LOC103640425 or LOC100280304 or LOC103640425 or LOC100279917 or LOC103640425 or LOC100382314 or LOC103640425 or LOC100382638 or LOC103640425 or LOC103630762 or LOC103640425 or LOC100192519 or LOC103640425 or LOC100274137 or LOC103640425 or LOC100285225 or LOC103640425 or LOC100501504 or LOC103640425 or LOC100191738 or LOC103640425 or LOC100272813 or LOC103640425 or LOC100283095 or LOC103640425 or LOC100280714 or LOC103640425 or LOC100193451 or LOC103640425 or LOC100283031 or LOC103640425 or LOC100191595 or LOC103640425 or LOC103633519 or LOC103640425 or LOC100281769 or LOC103640425 or LOC100286157 or LOC103640425 or LOC100284244 or LOC103640425 or LOC100281789 or LOC100501899 or LOC100191621 or LOC100501899 or LOC100283134 or LOC100501899 or LOC100280304 or LOC100501899 or LOC100279917 or LOC100501899 or LOC100382314 or LOC100501899 or LOC100382638 or LOC100501899 or LOC103630762 or LOC100501899 or LOC100192519 or LOC100501899 or LOC100274137 or LOC100501899 or LOC100285225 or LOC100501899 or LOC100501504 or LOC100501899 or LOC100191738 or LOC100501899 or LOC100272813 or LOC100501899 or LOC100283095 or LOC100501899 or LOC100280714 or LOC100501899 or LOC100193451 or LOC100501899 or LOC100283031 or LOC100501899 or LOC100191595 or LOC100501899 or LOC103633519 or LOC100501899 or LOC100281769 or LOC100501899 or LOC100286157 or LOC100501899 or LOC100284244 or LOC100501899 or LOC100281789 or LOC100191621 or LOC100283134 or LOC100191621 or LOC100280304 or LOC100191621 or LOC100279917 or LOC100191621 or LOC100382314 or LOC100191621 or LOC100382638 or LOC100191621 or LOC103630762 or LOC100191621 or LOC100192519 or LOC100191621 or LOC100274137 or LOC100191621 or LOC100285225 or LOC100191621 or LOC100501504 or LOC100191621 or LOC100191738 or LOC100191621 or LOC100272813 or LOC100191621 or LOC100283095 or LOC100191621 or LOC100280714 or LOC100191621 or LOC100193451 or LOC100191621 or LOC100283031 or LOC100191621 or LOC100191595 or LOC100191621 or LOC103633519 or LOC100191621 or LOC100281769 or LOC100191621 or LOC100286157 or LOC100191621 or LOC100284244 or LOC100191621 or LOC100281789 or LOC100283134 or LOC100280304 or LOC100283134 or LOC100279917 or LOC100283134 or LOC100382314 or LOC100283134 or LOC100382638 or LOC100283134 or LOC103630762 or LOC100283134 or LOC100192519 or LOC100283134 or LOC100274137 or LOC100283134 or LOC100285225 or LOC100283134 or LOC100501504 or LOC100283134 or LOC100191738 or LOC100283134 or LOC100272813 or LOC100283134 or LOC100283095 or LOC100283134 or LOC100280714 or LOC100283134 or LOC100193451 or LOC100283134 or LOC100283031 or LOC100283134 or LOC100191595 or LOC100283134 or LOC103633519 or LOC100283134 or LOC100281769 or LOC100283134 or LOC100286157 or LOC100283134 or LOC100284244 or LOC100283134 or LOC100281789 or LOC100280304 or LOC100279917 or LOC100280304 or LOC100382314 or LOC100280304 or LOC100382638 or LOC100280304 or LOC103630762 or LOC100280304 or LOC100192519 or LOC100280304 or LOC100274137 or LOC100280304 or LOC100285225 or LOC100280304 or LOC100501504 or LOC100280304 or LOC100191738 or LOC100280304 or LOC100272813 or LOC100280304 or LOC100283095 or LOC100280304 or LOC100280714 or LOC100280304 or LOC100193451 or LOC100280304 or LOC100283031 or LOC100280304 or LOC100191595 or LOC100280304 or LOC103633519 or LOC100280304 or LOC100281769 or LOC100280304 or LOC100286157 or LOC100280304 or LOC100284244 or LOC100280304 or LOC100281789 or LOC100279917 or LOC100382314 or LOC100279917 or LOC100382638 or LOC100279917 or LOC103630762 or LOC100279917 or LOC100192519 or LOC100279917 or LOC100274137 or LOC100279917 or LOC100285225 or LOC100279917 or LOC100501504 or LOC100279917 or LOC100191738 or LOC100279917 or LOC100272813 or LOC100279917 or LOC100283095 or LOC100279917 or LOC100280714 or LOC100279917 or LOC100193451 or LOC100279917 or LOC100283031 or LOC100279917 or LOC100191595 or LOC100279917 or LOC103633519 or LOC100279917 or LOC100281769 or LOC100279917 or LOC100286157 or LOC100279917 or LOC100284244 or LOC100279917 or LOC100281789 or LOC100382314 or LOC100382638 or LOC100382314 or LOC103630762 or LOC100382314 or LOC100192519 or LOC100382314 or LOC100274137 or LOC100382314 or LOC100285225 or LOC100382314 or LOC100501504 or LOC100382314 or LOC100191738 or LOC100382314 or LOC100272813 or LOC100382314 or LOC100283095 or LOC100382314 or LOC100280714 or LOC100382314 or LOC100193451 or LOC100382314 or LOC100283031 or LOC100382314 or LOC100191595 or LOC100382314 or LOC103633519 or LOC100382314 or LOC100281769 or LOC100382314 or LOC100286157 or LOC100382314 or LOC100284244 or LOC100382314 or LOC100281789 or LOC100382638 or LOC103630762 or LOC100382638 or LOC100192519 or LOC100382638 or LOC100274137 or LOC100382638 or LOC100285225 or LOC100382638 or LOC100501504 or LOC100382638 or LOC100191738 or LOC100382638 or LOC100272813 or LOC100382638 or LOC100283095 or LOC100382638 or LOC100280714 or LOC100382638 or LOC100193451 or LOC100382638 or LOC100283031 or LOC100382638 or LOC100191595 or LOC100382638 or LOC103633519 or LOC100382638 or LOC100281769 or LOC100382638 or LOC100286157 or LOC100382638 or LOC100284244 or LOC100382638 or LOC100281789 or LOC103630762 or LOC100192519 or LOC103630762 or LOC100274137 or LOC103630762 or LOC100285225 or LOC103630762 or LOC100501504 or LOC103630762 or LOC100191738 or LOC103630762 or LOC100272813 or LOC103630762 or LOC100283095 or LOC103630762 or LOC100280714 or LOC103630762 or LOC100193451 or LOC103630762 or LOC100283031 or LOC103630762 or LOC100191595 or LOC103630762 or LOC103633519 or LOC103630762 or LOC100281769 or LOC103630762 or LOC100286157 or LOC103630762 or LOC100284244 or LOC103630762 or LOC100281789 or LOC100192519 or LOC100274137 or LOC100192519 or LOC100285225 or LOC100192519 or LOC100501504 or LOC100192519 or LOC100191738 or LOC100192519 or LOC100272813 or LOC100192519 or LOC100283095 or LOC100192519 or LOC100280714 or LOC100192519 or LOC100193451 or LOC100192519 or LOC100283031 or LOC100192519 or LOC100191595 or LOC100192519 or LOC103633519 or LOC100192519 or LOC100281769 or LOC100192519 or LOC100286157 or LOC100192519 or LOC100284244 or LOC100192519 or LOC100281789 or LOC100274137 or LOC100285225 or LOC100274137 or LOC100501504 or LOC100274137 or LOC100191738 or LOC100274137 or LOC100272813 or LOC100274137 or LOC100283095 or LOC100274137 or LOC100280714 or LOC100274137 or LOC100193451 or LOC100274137 or LOC100283031 or LOC100274137 or LOC100191595 or LOC100274137 or LOC103633519 or LOC100274137 or LOC100281769 or LOC100274137 or LOC100286157 or LOC100274137 or LOC100284244 or LOC100274137 or LOC100281789 or LOC100285225 or LOC100501504 or LOC100285225 or LOC100191738 or LOC100285225 or LOC100272813 or LOC100285225 or LOC100283095 or LOC100285225 or LOC100280714 or LOC100285225 or LOC100193451 or LOC100285225 or LOC100283031 or LOC100285225 or LOC100191595 or LOC100285225 or LOC103633519 or LOC100285225 or LOC100281769 or LOC100285225 or LOC100286157 or LOC100285225 or LOC100284244 or LOC100285225 or LOC100281789 or LOC100501504 or LOC100191738 or LOC100501504 or LOC100272813 or LOC100501504 or LOC100283095 or LOC100501504 or LOC100280714 or LOC100501504 or LOC100193451 or LOC100501504 or LOC100283031 or LOC100501504 or LOC100191595 or LOC100501504 or LOC103633519 or LOC100501504 or LOC100281769 or LOC100501504 or LOC100286157 or LOC100501504 or LOC100284244 or LOC100501504 or LOC100281789 or LOC100191738 or LOC100272813 or LOC100191738 or LOC100283095 or LOC100191738 or LOC100280714 or LOC100191738 or LOC100193451 or LOC100191738 or LOC100283031 or LOC100191738 or LOC100191595 or LOC100191738 or LOC103633519 or LOC100191738 or LOC100281769 or LOC100191738 or LOC100286157 or LOC100191738 or LOC100284244 or LOC100191738 or LOC100281789 or LOC100272813 or LOC100283095 or LOC100272813 or LOC100280714 or LOC100272813 or LOC100193451 or LOC100272813 or LOC100283031 or LOC100272813 or LOC100191595 or LOC100272813 or LOC103633519 or LOC100272813 or LOC100281769 or LOC100272813 or LOC100286157 or LOC100272813 or LOC100284244 or LOC100272813 or LOC100281789 or LOC100283095 or LOC100280714 or LOC100283095 or LOC100193451 or LOC100283095 or LOC100283031 or LOC100283095 or LOC100191595 or LOC100283095 or LOC103633519 or LOC100283095 or LOC100281769 or LOC100283095 or LOC100286157 or LOC100283095 or LOC100284244 or LOC100283095 or LOC100281789 or LOC100280714 or LOC100193451 or LOC100280714 or LOC100283031 or LOC100280714 or LOC100191595 or LOC100280714 or LOC103633519 or LOC100280714 or LOC100281769 or LOC100280714 or LOC100286157 or LOC100280714 or LOC100284244 or LOC100280714 or LOC100281789 or LOC100193451 or LOC100283031 or LOC100193451 or LOC100191595 or LOC100193451 or LOC103633519 or LOC100193451 or LOC100281769 or LOC100193451 or LOC100286157 or LOC100193451 or LOC100284244 or LOC100193451 or LOC100281789 or LOC100283031 or LOC100191595 or LOC100283031 or LOC103633519 or LOC100283031 or LOC100281769 or LOC100283031 or LOC100286157 or LOC100283031 or LOC100284244 or LOC100283031 or LOC100281789 or LOC100191595 or LOC103633519 or LOC100191595 or LOC100281769 or LOC100191595 or LOC100286157 or LOC100191595 or LOC100284244 or LOC100191595 or LOC100281789 or LOC103633519 or LOC100281769 or LOC103633519 or LOC100286157 or LOC103633519 or LOC100284244 or LOC103633519 or LOC100281789 or LOC100281769 or LOC100286157 or LOC100281769 or LOC100284244 or LOC100281769 or LOC100281789 or LOC100286157 or LOC100284244 or LOC100286157 or LOC100281789 or LOC100284244 or LOC100281789 | -
MR00835[d] | NADPH + Cis-Delta5-3-Oxo-Lignoceroyl-Acps ⇌ NADP + Cis-Delta5-3-Hydroxylignoceroyl-Acps |  Mesophyll cytosol | - | LOC100273168 or LOC100272980 or LOC100273168 or LOC100272980 or LOC100273168 or LOC100274506 or LOC100273168 or LOC103646607 or LOC100272980 or LOC100272980 or LOC100272980 or LOC100274506 or LOC100272980 or LOC103646607 or LOC100272980 or LOC100274506 or LOC100272980 or LOC103646607 or LOC100274506 or LOC103646607 | -